Pathway: Metabolic pathways - Bacillus bombysepticus (part 5 of 8)
KEGG pathway bby01100
Organism: Bacillus bombysepticus (Prokaryotes > Bacteria > Bacilli > Bacillus)
The steps and any description are KEGG's general ones. This genome's genes are matched to them by orthology.

Isoleucine biosynthesis, pyruvate => 2-oxobutanoate (module M00535, partly present):
2) (R)-2-Methylmalate <=> 2-Methylmaleate. (R)-2-Methylmalate <=> 2-Methylmaleate + H2O (R03896, EC 4.2.1.35). Catalysed by 3-isopropylmalate/(R)-2-methylmalate dehydratase large subunit: CY96_06180; 3-isopropylmalate/(R)-2-methylmalate dehydratase small subunit: leuD.
3) 2-Methylmaleate <=> D-erythro-3-Methylmalate. 2-Methylmaleate + H2O <=> D-erythro-3-Methylmalate (R03898, EC 4.2.1.35). Catalysed by 3-isopropylmalate/(R)-2-methylmalate dehydratase large subunit: CY96_06180; 3-isopropylmalate/(R)-2-methylmalate dehydratase small subunit: leuD.
4) D-erythro-3-Methylmalate <=> 2-Oxobutanoate. 2-Oxobutanoate + CO2 + NADH + H+ <=> D-erythro-3-Methylmalate + NAD+ (R00994, EC 1.1.1.85). Catalysed by 3-isopropylmalate dehydrogenase: CY96_06175.

Serine biosynthesis, glycerate-3P => serine (module M00020, partly present):
1) 3-Phospho-D-glycerate <=> 3-Phosphonooxypyruvate. 3-Phospho-D-glycerate + NAD+ <=> 3-Phosphonooxypyruvate + NADH + H+ (R01513, EC 1.1.1.95). Catalysed by D-3-phosphoglycerate dehydrogenase / 2-oxoglutarate reductase: CY96_15035.
2) 3-Phosphonooxypyruvate <=> O-Phospho-L-serine. O-Phospho-L-serine + 2-Oxoglutarate <=> 3-Phosphonooxypyruvate + L-Glutamate (R04173, EC 2.6.1.52). Catalysed by phosphoserine aminotransferase: CY96_15040.
3) O-Phospho-L-serine <=> L-Serine. Reaction R00582. No gene is listed for this step.

Acylglycerol degradation (module M00098, partly present):
1) Triacylglycerol <=> 1,2-Diacyl-sn-glycerol. Triacylglycerol + H2O <=> 1,2-Diacyl-sn-glycerol + Fatty acid (R02250, EC 3.1.1.3). Catalysed by triacylglycerol lipase: CY96_11795, CY96_23480.
2) 1,2-Diacyl-sn-glycerol <=> 1-Acylglycerol. 1,2-Diacyl-sn-glycerol + H2O <=> 1-Acylglycerol + Fatty acid (R02687, EC 3.1.1.3). Catalysed by triacylglycerol lipase: CY96_11795, CY96_23480.
3) 1-Acylglycerol <=> Glycerol. Reaction R01351. No gene is listed for this step.

Glycogen degradation, glycogen => glucose-6P (module M00855, partly present):
1) Starch <=> D-Glucose 1-phosphate. Starch + Orthophosphate <=> Amylose + D-Glucose 1-phosphate (R02111, EC 2.4.1.1). Catalysed by glycogen phosphorylase: CY96_23490; pullulanase: CY96_12425, CY96_22670.
2) D-Glucose 1-phosphate <=> D-Glucose 6-phosphate (R08639, EC 5.4.2.2). Catalysed by phosphoglucomutase: CY96_23770, CY96_25390.

Guanine ribonucleotide degradation, GMP => Urate (module M00959, partly present):
1) GMP <=> Guanosine. GMP + H2O <=> Guanosine + Orthophosphate (R01227, EC 3.1.3.5). Catalysed by 5'-nucleotidase: CY96_19595, CY96_24075; 5'-nucleotidase / UDP-sugar diphosphatase: CY96_14560.
2) Guanosine <=> Guanine. Guanosine + Orthophosphate <=> Guanine + alpha-D-Ribose 1-phosphate (R02147, EC 2.4.2.1). Catalysed by purine-nucleoside phosphorylase: CY96_19525; purine-nucleoside phosphorylase: CY96_06485; purine-nucleoside/S-methyl-5'-thioadenosine phosphorylase / adenosine deaminase: CY96_18580.
3) Guanine <=> Xanthine. Reaction R01676. No gene is listed for this step.
4) Xanthine <=> Urate. Reaction R02103 or R02107. No gene is listed for this step.

CDP-Abe biosynthesis, Glc-1P => CDP-Abe (module M01030, partly present):
1) D-Glucose 1-phosphate <=> CDP-glucose. CTP + D-Glucose 1-phosphate <=> Diphosphate + CDP-glucose (R00956, EC 2.7.7.33). Catalysed by glucose-1-phosphate cytidylyltransferase: CY96_15835, CY96_16540.
2) CDP-glucose <=> CDP-4-dehydro-6-deoxy-D-glucose. CDP-glucose <=> CDP-4-dehydro-6-deoxy-D-glucose + H2O (R02426, EC 4.2.1.45). Catalysed by CDP-glucose 4,6-dehydratase: CY96_15840, CY96_16555.
3) CDP-4-dehydro-6-deoxy-D-glucose <=> CDP-4-dehydro-3,6-dideoxy-D-glucose. Reaction R03391 or R03392. No gene is listed for this step.
4) CDP-4-dehydro-3,6-dideoxy-D-glucose <=> CDP-abequose. Reaction R08711. No gene is listed for this step.

Further reactions:
  Propenoyl-CoA <=> Propanoyl-CoA. Propanoyl-CoA + NADP+ <=> Propenoyl-CoA + NADPH + H+ (R00919, EC 1.3.1.-). Catalysed by acrylyl-CoA reductase (NADPH): CY96_03155.
  (S)-Methylmalonyl-CoA <=> (R)-Methylmalonyl-CoA. (R)-Methylmalonyl-CoA <=> (S)-Methylmalonyl-CoA (R02765, EC 5.1.99.1). Catalysed by methylmalonyl-CoA/ethylmalonyl-CoA epimerase: CY96_08650.
  Catechol <=> 2-Hydroxymuconate semialdehyde. Catechol + Oxygen <=> 2-Hydroxymuconate semialdehyde (R00816, EC 1.13.11.2). Catalysed by catechol 2,3-dioxygenase: CY96_16655, CY96_20975.
  2-Hydroxymuconate <=> gamma-Oxalocrotonate (R03966, EC 5.3.2.6). Catalysed by 4-oxalocrotonate tautomerase: CY96_26015.
  Acetaldehyde <=> Acetyl-CoA. Acetaldehyde + CoA + NAD+ <=> Acetyl-CoA + NADH + H+ (R00228, EC 1.2.1.10). Catalysed by acetaldehyde dehydrogenase / alcohol dehydrogenase: CY96_21030.
  4-Methylcatechol <=> 2-Hydroxy-5-methyl-cis,cis-muconic semialdehyde. 4-Methylcatechol + Oxygen <=> 2-Hydroxy-5-methyl-cis,cis-muconic semialdehyde (R05295, EC 1.13.11.2). Catalysed by catechol 2,3-dioxygenase: CY96_16655, CY96_20975.
  2-Hydroxy-5-methyl-cis,cis-muconate <=> 2-Oxo-5-methyl-cis-muconate (R05389, EC 5.3.2.6). Catalysed by 4-oxalocrotonate tautomerase: CY96_26015.
  3-Oxo-OPC8-CoA <=> OPC6-CoA. OPC6-CoA + Acetyl-CoA <=> CoA + 3-Oxo-OPC8-CoA (R07891, EC 2.3.1.16). Catalysed by acetyl-CoA acyltransferase: CY96_24195.
  3-Oxo-OPC6-CoA <=> OPC4-CoA. OPC4-CoA + Acetyl-CoA <=> CoA + 3-Oxo-OPC6-CoA (R07895, EC 2.3.1.16). Catalysed by acetyl-CoA acyltransferase: CY96_24195.
  3-Oxo-OPC4-CoA <=> (+)-7-Isojasmonic acid CoA. (+)-7-Isojasmonic acid CoA + Acetyl-CoA <=> CoA + 3-Oxo-OPC4-CoA (R07899, EC 2.3.1.16). Catalysed by acetyl-CoA acyltransferase: CY96_24195.
  Pyruvate <=> Oxaloacetate. ATP + Pyruvate + HCO3- <=> ADP + Orthophosphate + Oxaloacetate (R00344, EC 6.4.1.1). Catalysed by pyruvate carboxylase: CY96_18815.
  Acetoacetyl-CoA <=> (R)-3-Hydroxybutanoyl-CoA. (R)-3-Hydroxybutanoyl-CoA + NADP+ <=> Acetoacetyl-CoA + NADPH + H+ (R01977, EC 1.1.1.36). Catalysed by acetoacetyl-CoA reductase: CY96_05750.
  (R)-3-Hydroxybutanoyl-CoA <=> Crotonoyl-CoA. (R)-3-Hydroxybutanoyl-CoA <=> Crotonoyl-CoA + H2O (R03027, EC 4.2.1.55). Catalysed by 3-hydroxybutyryl-CoA dehydratase: CY96_05730.
  (2S)-Ethylmalonyl-CoA <=> (2R)-Ethylmalonyl-CoA (R09979, EC 5.1.99.1). Catalysed by methylmalonyl-CoA/ethylmalonyl-CoA epimerase: CY96_08650.
  2-Oxoglutarate <=> L-Glutamate. L-Glutamate + NADP+ + H2O <=> 2-Oxoglutarate + Ammonia + NADPH + H+ (R00248, EC 1.4.1.13). Catalysed by glutamate synthase (NADPH) large chain: CY96_01710.
  D-Erythrose 4-phosphate + Glycerone phosphate <=> Sedoheptulose 1,7-bisphosphate. Sedoheptulose 1,7-bisphosphate <=> Glycerone phosphate + D-Erythrose 4-phosphate (R01829, EC 4.1.2.13). Catalysed by fructose-bisphosphate aldolase, class II: CY96_25805.
  5-Aminopentanoate <=> 5-Oxopentanoate. 5-Aminopentanoate + 2-Oxoglutarate <=> 5-Oxopentanoate + L-Glutamate (R02274, EC 2.6.1.48). Catalysed by 4-aminobutyrate aminotransferase / (S)-3-amino-2-methylpropionate transaminase / 5-aminovalerate transaminase: CY96_00950.
  5-Oxopentanoate <=> Glutarate. 5-Oxopentanoate + NAD+ + H2O <=> Glutarate + NADH + H+ (R02401, EC 1.2.1.20). Catalysed by succinate-semialdehyde dehydrogenase / glutarate-semialdehyde dehydrogenase: gabD.
  L-Lysine <=> D-Lysine (R00460, EC 5.1.1.10). Catalysed by amino-acid racemase: CY96_10015, CY96_22920.
  Hydroxypyruvate <=> D-Glycerate. D-Glycerate + NAD+ <=> Hydroxypyruvate + NADH + H+ (R01388, EC 1.1.1.81). Catalysed by glyoxylate/hydroxypyruvate/2-ketogluconate reductase: CY96_23690.
  D-Glycerate <=> 2-Phospho-D-glycerate. D-Glycerate + ATP <=> 2-Phospho-D-glycerate + ADP (R08572, EC 2.7.1.165). Catalysed by glycerate 2-kinase: CY96_00010.
  2-Phosphoglycolate <=> Glycolate. 2-Phosphoglycolate + H2O <=> Glycolate + Orthophosphate (R01334, EC 3.1.3.18). Catalysed by phosphoglycolate phosphatase: CY96_00945, CY96_10000, CY96_10065, CY96_13120.
  Glycolate + Oxygen <=> Glyoxylate + Hydrogen peroxide (R00475, EC 1.1.3.15). Catalysed by glycolate dehydrogenase FAD-linked subunit: CY96_05655; glycolate dehydrogenase iron-sulfur subunit: CY96_05650.
  Hydroxypyruvate <=> D-Glycerate. D-Glycerate + NADP+ <=> Hydroxypyruvate + NADPH + H+ (R01392, EC 1.1.1.79, 1.1.1.81). Catalysed by glyoxylate/hydroxypyruvate/2-ketogluconate reductase: CY96_23690.
  alpha-D-Sedoheptulopyranose 7-phosphate <=> 2-epi-5-epi-Valiolone. alpha-D-Sedoheptulopyranose 7-phosphate <=> 2-epi-5-epi-Valiolone + Orthophosphate (R10937, EC 4.2.3.152). Catalysed by 2-epi-5-epi-valiolone synthase: CY96_27945.
  Uridine <=> alpha-D-Ribose 1-phosphate. Uridine + Orthophosphate <=> Uracil + alpha-D-Ribose 1-phosphate (R01876, EC 2.4.2.2). Catalysed by pyrimidine-nucleoside phosphorylase: deoA (CY96_08565), deoA (CY96_19520).
  D-Ribulose 1-phosphate <=> Glycerone phosphate. D-Ribulose 1-phosphate <=> Glycerone phosphate + Glycolaldehyde (R12696, EC 4.1.2.17). Catalysed by L-fuculose-phosphate aldolase: CY96_01070.
  2-Methoxy-6-all-trans-polyprenyl-1,4-benzoquinol <=> 5-Methoxy-2-methyl-3-(all-trans-polyprenyl)benzene-1,4-diol. S-Adenosyl-L-methionine + 2-Methoxy-6-all-trans-polyprenyl-1,4-benzoquinol <=> S-Adenosyl-L-homocysteine + 5-Methoxy-2-methyl-3-(all-trans-polyprenyl)benzene-1,4-diol (R09737, EC 2.1.1.201). Catalysed by demethylmenaquinone methyltransferase / 2-methoxy-6-polyprenyl-1,4-benzoquinol methylase: CY96_06735.
  Cob(II)yrinate a,c diamide <=> Adenosyl cobyrinate a,c diamide. 2 ATP + 2 Cob(II)yrinate a,c diamide + [Reduced NADPH---hemoprotein reductase] <=> 2 Triphosphate + 2 Adenosyl cobyrinate a,c diamide + [Oxidized NADPH---hemoprotein reductase] (R12184, EC 2.5.1.17). Catalysed by cob(I)alamin adenosyltransferase: CY96_06560.
  (3S)-3-Hydroxyadipyl-CoA <=> 3-Oxoadipyl-CoA. (3S)-3-Hydroxyadipyl-CoA + NAD+ <=> 3-Oxoadipyl-CoA + NADH + H+ (R06941, EC 1.1.1.157). Catalysed by 3-hydroxybutyryl-CoA dehydrogenase: CY96_25845, CY96_29650.
  3-Oxoadipyl-CoA <=> Succinyl-CoA. Succinyl-CoA + Acetyl-CoA <=> CoA + 3-Oxoadipyl-CoA (R00829, EC 2.3.1.16). Catalysed by acetyl-CoA acyltransferase: CY96_24195.
  Oxaloacetate <=> L-Aspartate. L-Aspartate + 2-Oxoglutarate <=> Oxaloacetate + L-Glutamate (R00355, EC 2.6.1.1). Catalysed by aspartate aminotransferase: CY96_06895.
  N-Acetyl-L-citrulline <=> L-Citrulline. N-Acetyl-L-citrulline + H2O <=> Acetate + L-Citrulline (R09107, EC 3.5.1.16). Catalysed by acetylornithine deacetylase: CY96_10365.
  Anthraniloyl-CoA <=> 2-Methylquinolin-4-ol. Anthraniloyl-CoA + 2 Malonyl-CoA <=> 2-Methylquinolin-4-ol + 3 CO2 + 3 CoA (R12049, EC 2.3.1.-). Catalysed by acyl carrier protein: CY96_18325.
  Indoleglycerol phosphate <=> Indole. Indoleglycerol phosphate <=> Indole + D-Glyceraldehyde 3-phosphate (R02340, EC 4.2.1.20). Catalysed by tryptophan synthase alpha chain: CY96_05415; tryptophan synthase beta chain: CY96_05410.
  2,3,4,5-Tetrahydrodipicolinate <=> LL-2,6-Diaminoheptanedioate. LL-2,6-Diaminoheptanedioate + 2-Oxoglutarate <=> 2,3,4,5-Tetrahydrodipicolinate + L-Glutamate + H2O (R07613, EC 2.6.1.83). Catalysed by LL-diaminopimelate aminotransferase: CY96_13295.
  Acetate <=> Acetyl-CoA. ATP + Acetate + CoA <=> AMP + Diphosphate + Acetyl-CoA (R00235, EC 6.2.1.1). Catalysed by acetyl-CoA synthetase: CY96_11510, CY96_22370, CY96_22485.
  5,10-Methylenetetrahydrofolate <=> 5-Methyltetrahydrofolate. 5-Methyltetrahydrofolate + NAD+ <=> 5,10-Methylenetetrahydrofolate + NADH + H+ (R07168, EC 1.5.1.54). Catalysed by methionine synthase / methylenetetrahydrofolate reductase (NADH): CY96_20450.
  2-Oxo-3-hydroxy-4-phosphobutanoate <=> O-Phospho-4-hydroxy-L-threonine. O-Phospho-4-hydroxy-L-threonine + 2-Oxoglutarate <=> 2-Oxo-3-hydroxy-4-phosphobutanoate + L-Glutamate (R05085, EC 2.6.1.52). Catalysed by phosphoserine aminotransferase: CY96_15040.
  L-4-Hydroxyphenylglycine + L-Arginine + L-Serine <=> Nocardicin G. 5 ATP + 3 L-4-Hydroxyphenylglycine + L-Arginine + L-Serine + H2O <=> 5 AMP + 5 Diphosphate + Nocardicin G + L-4-Hydroxyphenylglycyl-L-arginine (R10880). Catalysed by MbtH protein: CY96_10660.
  D-Glyceraldehyde 3-phosphate <=> 3-Phospho-D-glycerate. D-Glyceraldehyde 3-phosphate + NADP+ + H2O <=> 3-Phospho-D-glycerate + NADPH + H+ (R01058, EC 1.2.1.9). Catalysed by glyceraldehyde-3-phosphate dehydrogenase (NADP+): CY96_03530.
  L-Serine <=> O-Phospho-L-serine. ATP + L-Serine <=> ADP + O-Phospho-L-serine (R12344, EC 2.7.1.225). Catalysed by L-serine kinase (ATP) / ParB family transcriptional regulator, heme-responsive regulator: CY96_29570.
  O-Phospho-L-serine <=> N-[(2S)-2-Amino-2-carboxyethyl]-L-glutamate. O-Phospho-L-serine + L-Glutamate <=> N-[(2S)-2-Amino-2-carboxyethyl]-L-glutamate + Orthophosphate (R11705, EC 2.5.1.140). Catalysed by N-(2-amino-2-carboxyethyl)-L-glutamate synthase: CY96_29580.
  Thiamin monophosphate <=> Thiamine. Thiamin monophosphate + H2O <=> Thiamine + Orthophosphate (R02135, EC 3.1.3.1, 3.1.3.100). Catalysed by alkaline phosphatase: CY96_13765, CY96_20910; ribosome biogenesis GTPase / thiamine phosphate phosphatase: CY96_09115, CY96_18385.
  Thiamine <=> Thiamin diphosphate. ATP + Thiamine <=> AMP + Thiamin diphosphate (R00619, EC 2.7.6.2). Catalysed by thiamine pyrophosphokinase: CY96_18375.
  UDP-N-acetyl-alpha-D-glucosamine <=> UDP-2-acetamido-2,6-dideoxy-beta-L-arabino-hexos-4-ulose. UDP-N-acetyl-alpha-D-glucosamine <=> UDP-2-acetamido-2,6-dideoxy-beta-L-arabino-hexos-4-ulose + H2O (R09697, EC 4.2.1.115). Catalysed by UDP-N-acetylglucosamine 4,6-dehydratase: CY96_17855.
  2-trans,6-trans-Farnesal <=> Farnesoic acid. 2-trans,6-trans-Farnesal + NAD+ + H2O <=> Farnesoic acid + NADH + H+ (R08146, EC 1.2.1.3). Catalysed by aldehyde dehydrogenase (NAD+): CY96_05595, CY96_12925, CY96_16765.
  L-Threonine <=> 2-Oxobutanoate. L-Threonine <=> 2-Oxobutanoate + Ammonia (R00996, EC 4.3.1.19). Catalysed by threonine dehydratase: CY96_08400, CY96_11070.
  7,8-Dihydroneopterin 3'-triphosphate <=> 6-Pyruvoyltetrahydropterin. 7,8-Dihydroneopterin 3'-triphosphate <=> 6-Pyruvoyltetrahydropterin + Triphosphate (R04286, EC 4.2.3.12). Catalysed by 6-pyruvoyltetrahydropterin/6-carboxytetrahydropterin synthase: CY96_05885.
  Ammonia <=> L-Glutamine. ATP + L-Glutamate + Ammonia <=> ADP + Orthophosphate + L-Glutamine (R00253, EC 6.3.1.2). Catalysed by glutamine synthetase: CY96_17530.
  (2R)-3-Sulfolactate <=> 3-Sulfopyruvate. (2R)-3-Sulfolactate + NAD+ <=> 3-Sulfopyruvate + NADH + H+ (R07136, EC 1.1.1.37). Catalysed by malate dehydrogenase: CY96_22115.
  L-Arginine <=> L-Ornithine + Urea. L-Arginine + H2O <=> L-Ornithine + Urea (R00551, EC 3.5.3.1). Catalysed by arginase: CY96_00015.
  Propanoyl-CoA <=> Propenoyl-CoA. Electron-transferring flavoprotein + Propanoyl-CoA <=> Reduced electron-transferring flavoprotein + Propenoyl-CoA (R04432, EC 1.3.8.1). Catalysed by butyryl-CoA dehydrogenase: CY96_25835.
  3-Oxopropanoate <=> Acetyl-CoA. 3-Oxopropanoate + CoA + NAD+ <=> Acetyl-CoA + CO2 + NADH + H+ (R00705, EC 1.2.1.18, 1.2.1.27). Catalysed by malonate-semialdehyde dehydrogenase (acetylating) / methylmalonate-semialdehyde dehydrogenase: CY96_10580.
  3-Oxopropanoate <=> Acetyl-CoA. 3-Oxopropanoate + CoA + NADP+ <=> Acetyl-CoA + CO2 + NADPH + H+ (R00706, EC 1.2.1.18). Catalysed by malonate-semialdehyde dehydrogenase (acetylating) / methylmalonate-semialdehyde dehydrogenase: CY96_10580.
  O-Phospho-L-homoserine <=> L-Threonine. O-Phospho-L-homoserine + H2O <=> L-Threonine + Orthophosphate (R01466, EC 4.2.3.1). Catalysed by threonine synthase: CY96_08925.
  Acetoacetate <=> (R)-3-Hydroxybutanoate. (R)-3-Hydroxybutanoate + NAD+ <=> Acetoacetate + NADH + H+ (R01361, EC 1.1.1.30). Catalysed by 3-hydroxybutyrate dehydrogenase: CY96_19240.
  L-Serine <=> Pyruvate. L-Serine <=> Pyruvate + Ammonia (R00220, EC 4.3.1.17, 4.3.1.19). Catalysed by L-serine dehydratase: CY96_11350, CY96_11355, CY96_19775, CY96_19780; threonine dehydratase: CY96_08400, CY96_11070.
  3-Aminopropanal <=> beta-Alanine. 3-Aminopropanal + NAD+ + H2O <=> beta-Alanine + NADH + H+ (R00904, EC 1.2.1.3). Catalysed by aldehyde dehydrogenase (NAD+): CY96_05595, CY96_12925, CY96_16765.
  8-Amino-7-(carboxyamino)nonanoate <=> Dethiobiotin. 8-Amino-7-(carboxyamino)nonanoate + ATP <=> Dethiobiotin + ADP + Orthophosphate (R12934, EC 6.3.3.3). Catalysed by dethiobiotin synthetase: CY96_19685.
  Decaprenol phosphate + UDP-N-acetyl-D-glucosamine <=> GlcNAc-pyrophosphoryldecaprenol. UDP-N-acetyl-D-glucosamine + Decaprenol phosphate <=> UMP + GlcNAc-pyrophosphoryldecaprenol (R12075, EC 2.7.8.35). Catalysed by UDP-GlcNAc:undecaprenyl-phosphate/decaprenyl-phosphate GlcNAc-1-phosphate transferase: CY96_25060.
  1D-myo-Inositol 3-phosphate <=> myo-Inositol. 1D-myo-Inositol 3-phosphate + H2O <=> myo-Inositol + Orthophosphate (R01187, EC 3.1.3.25). Catalysed by myo-inositol-1(or 4)-monophosphatase: CY96_18870.
  1-Acyl-sn-glycerol 3-phosphate <=> Phosphatidate. Phosphatidate + CoA <=> 1-Acyl-sn-glycerol 3-phosphate + Acyl-CoA (R02241, EC 2.3.1.51). Catalysed by 1-acyl-sn-glycerol-3-phosphate acyltransferase: CY96_00235, CY96_10105.
  [Lipoyl-carrier protein E2]-N6-octanoyl-L-lysine <=> Enzyme N6-(dihydrolipoyl)lysine. [Lipoyl-carrier protein E2]-N6-octanoyl-L-lysine + [Fe-S] cluster scaffold protein carrying a [4Fe-4S]2+ cluster + 2 S-Adenosyl-L-methionine + 2 Reduced [2Fe-2S] ferredoxin + 8 H+ <=> Enzyme N6-(dihydrolipoyl)lysine + [Fe-S] cluster scaffold protein + 2 Hydrogen sulfide + 4 Fe2+ + 2 L-Methionine + 2 5'-Deoxyadenosine + 2 Oxidized [2Fe-2S] ferredoxin (R12423, EC 2.8.1.8). Catalysed by lipoyl synthase: CY96_24055.
  2,5-Dioxopentanoate <=> 2-Oxoglutarate. 2,5-Dioxopentanoate + NADP+ + H2O <=> 2-Oxoglutarate + NADPH + H+ (R00264, EC 1.2.1.3). Catalysed by aldehyde dehydrogenase (NAD+): CY96_05595, CY96_12925, CY96_16765.
  1,6-Anhydro-N-acetyl-beta-muramate <=> N-Acetylmuramic acid 6-phosphate. ATP + 1,6-Anhydro-N-acetyl-beta-muramate + H2O <=> ADP + N-Acetylmuramic acid 6-phosphate (R12755, EC 2.7.1.170). Catalysed by anhydro-N-acetylmuramic acid kinase: CY96_11050.
  Chorismate <=> Prephenate (R01715, EC 5.4.99.5). Catalysed by 3-deoxy-7-phosphoheptulonate synthase / chorismate mutase: CY96_13565, CY96_22555.
  Prephenate <=> Phenylpyruvate. Prephenate <=> Phenylpyruvate + H2O + CO2 (R01373, EC 4.2.1.51). Catalysed by prephenate dehydratase: CY96_21355.
  Phenylpyruvate <=> L-Phenylalanine. L-Phenylalanine + 2-Oxoglutarate <=> Phenylpyruvate + L-Glutamate (R00694, EC 2.6.1.1, 2.6.1.9). Catalysed by aspartate aminotransferase: CY96_06895; histidinol-phosphate aminotransferase: CY96_06760, CY96_13555.
  Prephenate <=> 3-(4-Hydroxyphenyl)pyruvate. Prephenate + NAD+ <=> 3-(4-Hydroxyphenyl)pyruvate + CO2 + NADH + H+ (R01728, EC 1.3.1.12). Catalysed by prephenate dehydrogenase: CY96_13550.
  alpha-D-Glucose 6-phosphate <=> D-Glucose 1-phosphate. D-Glucose 1-phosphate <=> alpha-D-Glucose 6-phosphate (R00959, EC 5.4.2.2). Catalysed by phosphoglucomutase: CY96_23770, CY96_25390.
  L-Ornithine <=> D-Ornithine (R00672, EC 5.1.1.10). Catalysed by amino-acid racemase: CY96_10015, CY96_22920.
  L-Arogenate <=> L-Phenylalanine. L-Arogenate <=> L-Phenylalanine + H2O + CO2 (R00691, EC 4.2.1.51). Catalysed by prephenate dehydratase: CY96_21355.
  L-Glutamate 5-semialdehyde <=> L-Glutamate. L-Glutamate 5-semialdehyde + NADP+ + H2O <=> L-Glutamate + NADPH + H+ (R13148, EC 1.2.1.88). Catalysed by 1-pyrroline-5-carboxylate dehydrogenase: CY96_00880.
  UDP-glucuronate <=> UDP-D-xylose. UDP-glucuronate <=> UDP-D-xylose + CO2 (R01384, EC 4.1.1.35). Catalysed by UDP-glucuronate decarboxylase: CY96_15850.
  Nitrate <=> Nitrite. Nitrate + Hydroquinone <=> Nitrite + Quinone + H2O (R09497, EC 1.7.5.1). Catalysed by nitrate reductase / nitrite oxidoreductase, alpha subunit: narZ; nitrate reductase / nitrite oxidoreductase, beta subunit: narH; nitrate reductase gamma subunit: CY96_09740.
  UDP-2-acetamido-4-dehydro-2,6-dideoxyglucose <=> UDP-2-acetamido-2,6-dideoxy-alpha-D-glucose. UDP-2-acetamido-4-dehydro-2,6-dideoxyglucose + NADPH + H+ <=> UDP-2-acetamido-2,6-dideoxy-alpha-D-glucose + NADP+ (R12556, EC 1.1.1.-). Catalysed by UDP-4-keto-6-deoxy-GlcNAc-4-reductase: CY96_17850.
  UDP-N-acetyl-alpha-D-glucosamine <=> UDP-N-acetyl-D-mannosamine (R00420, EC 5.1.3.14). Catalysed by UDP-N-acetylglucosamine 2-epimerase (non-hydrolysing): CY96_25050.
  Hexadecanoic acid <=> Palmitoyl-CoA. ATP + Hexadecanoic acid + CoA <=> AMP + Palmitoyl-CoA + Diphosphate (R01280, EC 6.2.1.3). Catalysed by long-chain-fatty-acid---CoA ligase: CY96_04735, CY96_21765.
  Ubiquinone + NADH + H+ => Ubiquinol + NAD+. Ubiquinone + NADH + H+ + 4 H+ <=> Ubiquinol + NAD+ + 4 H+ (R11945, EC 7.1.1.2). Catalysed by NADH-quinone oxidoreductase subunit A: CY96_25605; NADH-quinone oxidoreductase subunit B: CY96_25600; NADH-quinone oxidoreductase subunit C: CY96_25595; NADH-quinone oxidoreductase subunit D: CY96_25590; NADH-quinone oxidoreductase subunit H: CY96_25585; NADH-quinone oxidoreductase subunit I: CY96_25580; NADH-quinone oxidoreductase subunit J: CY96_25575; NADH-quinone oxidoreductase subunit K: CY96_25570; NADH-quinone oxidoreductase subunit L: CY96_25565; NADH-quinone oxidoreductase subunit M: CY96_25560; NADH-quinone oxidoreductase subunit N: CY96_25555.
  D-Ribose 5-phosphate <=> 5-Phospho-alpha-D-ribose 1-diphosphate. ATP + D-Ribose 5-phosphate <=> AMP + 5-Phospho-alpha-D-ribose 1-diphosphate (R01049, EC 2.7.6.1). Catalysed by ribose-phosphate pyrophosphokinase: CY96_26840.
  D-Ribose 5-phosphate + D-Glyceraldehyde 3-phosphate + L-Glutamine <=> Pyridoxal phosphate. D-Ribose 5-phosphate + D-Glyceraldehyde 3-phosphate + L-Glutamine <=> Pyridoxal phosphate + L-Glutamate + 3 H2O + Orthophosphate (R10089, EC 4.3.3.6). Catalysed by pyridoxal 5'-phosphate synthase pdxS subunit: CY96_26645; pyridoxal 5'-phosphate synthase pdxT subunit: CY96_26650.
  2-Oxoadipate <=> Glutaryl-CoA. 2-Oxoadipate + CoA + NAD+ <=> Glutaryl-CoA + CO2 + NADH + H+ (R01933, EC 1.2.1.-). Catalysed by dihydrolipoyl dehydrogenase: acoL, CY96_18930, CY96_19905; 2-oxoglutarate dehydrogenase E2 component (dihydrolipoamide succinyltransferase): CY96_05480.
  Malonyl-[acyl-carrier protein] + Hexadecanoyl-[acp] <=> 3-Oxostearoyl-[acp]. Hexadecanoyl-[acp] + Malonyl-[acyl-carrier protein] <=> 3-Oxostearoyl-[acp] + Acyl-carrier protein + CO2 (R07762, EC 2.3.1.179). Catalysed by 3-oxoacyl-[acyl-carrier-protein] synthase II: CY96_05080.
  3-Oxostearoyl-[acp] <=> (3R)-3-Hydroxyoctadecanoyl-[acyl-carrier protein]. 3-Oxostearoyl-[acp] + NADPH + H+ <=> (3R)-3-Hydroxyoctadecanoyl-[acyl-carrier protein] + NADP+ (R07763, EC 1.1.1.100). Catalysed by 3-oxoacyl-[acyl-carrier protein] reductase: CY96_00065, CY96_15680, CY96_16770, CY96_18010, CY96_18330, fabG, CY96_28740.
  (3R)-3-Hydroxyoctadecanoyl-[acyl-carrier protein] <=> (2E)-Octadecenoyl-[acp]. (3R)-3-Hydroxyoctadecanoyl-[acyl-carrier protein] <=> (2E)-Octadecenoyl-[acp] + H2O (R07764, EC 2.3.1.-, 4.2.1.-). Catalysed by 3-hydroxyacyl-[acyl-carrier-protein] dehydratase: CY96_13300, CY96_25485.
  (2E)-Octadecenoyl-[acp] <=> Octadecanoyl-[acyl-carrier protein]. (2E)-Octadecenoyl-[acp] + NADH + H+ <=> Octadecanoyl-[acyl-carrier protein] + NAD+ (R07765, EC 1.3.1.9). Catalysed by enoyl-[acyl-carrier protein] reductase I: CY96_05305.
  Octanoic acid <=> [Lipoyl-carrier protein E2]-N6-octanoyl-L-lysine. ATP + Octanoic acid + Lipoyl-carrier protein E2 <=> [Lipoyl-carrier protein E2]-N6-octanoyl-L-lysine + AMP + Diphosphate (R12429, EC 6.3.1.20). Catalysed by lipoate---protein ligase: CY96_04725.
  Retinol <=> Retinal. Retinol + NAD+ <=> Retinal + NADH + H+ (R02124, EC 1.1.1.1). Catalysed by alcohol dehydrogenase: CY96_11705; S-(hydroxymethyl)glutathione dehydrogenase / alcohol dehydrogenase: CY96_14370; alcohol dehydrogenase, propanol-preferring: adhP (CY96_10230).
  CoA <=> Acyl-carrier protein. CoA + Apo-[acyl-carrier protein] <=> Adenosine 3',5'-bisphosphate + Acyl-carrier protein (R01625, EC 2.7.8.7, 2.7.8.-). Catalysed by holo-[acyl-carrier protein] synthase: CY96_00425; 4'-phosphopantetheinyl transferase: CY96_10670, CY96_11275, CY96_29595.
  Butanoyl-CoA <=> Acetoacetyl-CoA. Butanoyl-CoA + Acetoacetate <=> Butanoic acid + Acetoacetyl-CoA (R01365, EC 2.8.3.9). Catalysed by acetate CoA/acetoacetate CoA-transferase alpha subunit: CY96_10355; acetate CoA/acetoacetate CoA-transferase beta subunit: CY96_10360.
  Acetoacetyl-CoA <=> Acetoacetate. Acetoacetyl-CoA + Acetate <=> Acetoacetate + Acetyl-CoA (R01359, EC 2.8.3.8). Catalysed by acetate CoA/acetoacetate CoA-transferase alpha subunit: CY96_10355; acetate CoA/acetoacetate CoA-transferase beta subunit: CY96_10360.
  Acetoacetyl-CoA <=> (S)-3-Hydroxybutanoyl-CoA. (S)-3-Hydroxybutanoyl-CoA + NADP+ <=> Acetoacetyl-CoA + NADPH + H+ (R01976, EC 1.1.1.157). Catalysed by 3-hydroxybutyryl-CoA dehydrogenase: CY96_25845, CY96_29650.
  (R)-3-Hydroxybutanoyl-CoA <=> Poly-beta-hydroxybutyrate. n (R)-3-Hydroxybutanoyl-CoA <=> Poly-beta-hydroxybutyrate + n CoA (R04254, EC 2.3.1.304). Catalysed by poly[(R)-3-hydroxyalkanoate] polymerase subunit PhaC: CY96_05755.
  3-Oxopropanoate <=> beta-Alanine. beta-Alanine + 2-Oxoglutarate <=> 3-Oxopropanoate + L-Glutamate (R00908, EC 2.6.1.19). Catalysed by 4-aminobutyrate aminotransferase / (S)-3-amino-2-methylpropionate transaminase / 5-aminovalerate transaminase: CY96_00950.
  Propanoyl-CoA <=> Propanoyl phosphate. Propanoyl-CoA + Orthophosphate <=> Propanoyl phosphate + CoA (R00921, EC 2.3.1.8). Catalysed by phosphate acetyltransferase: eutD.
  Propanoyl-CoA <=> 2-Methylacetoacetyl-CoA. Propanoyl-CoA + Acetyl-CoA <=> CoA + 2-Methylacetoacetyl-CoA (R00927, EC 2.3.1.16). Catalysed by acetyl-CoA acyltransferase: CY96_24195.
  Propanoyl-CoA <=> Enzyme N6-(S-propyldihydrolipoyl)lysine. Propanoyl-CoA + Enzyme N6-(dihydrolipoyl)lysine <=> CoA + Enzyme N6-(S-propyldihydrolipoyl)lysine (R10998, EC 2.3.1.168). Catalysed by 2-oxoisovalerate dehydrogenase E2 component (dihydrolipoyl transacylase): CY96_19890.
  Fumarate <=> L-Aspartate. L-Aspartate <=> Fumarate + Ammonia (R00490, EC 4.3.1.1). Catalysed by aspartate ammonia-lyase: aspA (CY96_02215), aspA (CY96_08180), aspA (CY96_14380).
  L-Glutamate <=> L-Glutamine. L-Glutamine + H2O <=> L-Glutamate + Ammonia (R00256, EC 3.5.1.2, 6.3.5.5). Catalysed by glutaminase: CY96_01560, CY96_14530; carbamoyl-phosphate synthase large subunit: CY96_18505; carbamoyl-phosphate synthase small subunit: CY96_18510; phosphoribosylformylglycinamidine synthase subunit PurQ / glutaminase: CY96_00805.
  2-Oxoglutaramate <=> 2-Oxoglutarate. 2-Oxoglutaramate + H2O <=> 2-Oxoglutarate + Ammonia (R00269, EC 3.5.1.3). Catalysed by omega-amidase: CY96_19260.
  L-Glutamate <=> D-Glutamate (R00260, EC 5.1.1.3). Catalysed by glutamate racemase: CY96_21625.
  2-Oxoglutarate <=> L-Glutamate. 2 L-Glutamate + NADP+ <=> L-Glutamine + 2-Oxoglutarate + NADPH + H+ (R00114, EC 1.4.1.13). Catalysed by glutamate synthase (NADPH) large chain: CY96_01710.
  L-Glutamate <=> (S)-1-Pyrroline-5-carboxylate. (S)-1-Pyrroline-5-carboxylate + NAD+ + 2 H2O <=> L-Glutamate + NADH + H+ (R00707, EC 1.2.1.88). Catalysed by 1-pyrroline-5-carboxylate dehydrogenase: CY96_00880.
  2-Oxoglutarate <=> L-Glutamate. L-Glutamate + NAD+ + H2O <=> 2-Oxoglutarate + Ammonia + NADH + H+ (R00243, EC 1.4.1.2). Catalysed by glutamate dehydrogenase: CY96_06620.
  Glyoxylate <=> Glycolate. Glycolate + NADP+ <=> Glyoxylate + NADPH + H+ (R00465, EC 1.1.1.79). Catalysed by glyoxylate/hydroxypyruvate/2-ketogluconate reductase: CY96_23690.
  (4R)-4-Hydroxy-2-oxoglutarate <=> L-erythro-4-Hydroxyglutamate. L-erythro-4-Hydroxyglutamate + 2-Oxoglutarate <=> (4R)-4-Hydroxy-2-oxoglutarate + L-Glutamate (R05052, EC 2.6.1.1). Catalysed by aspartate aminotransferase: CY96_06895.
  L-erythro-4-Hydroxyglutamate <=> L-1-Pyrroline-3-hydroxy-5-carboxylate. L-1-Pyrroline-3-hydroxy-5-carboxylate + NAD+ + 2 H2O <=> L-erythro-4-Hydroxyglutamate + NADH + H+ (R04444, EC 1.2.1.88). Catalysed by 1-pyrroline-5-carboxylate dehydrogenase: CY96_00880.
  L-erythro-4-Hydroxyglutamate <=> L-1-Pyrroline-3-hydroxy-5-carboxylate. L-1-Pyrroline-3-hydroxy-5-carboxylate + NADP+ + 2 H2O <=> L-erythro-4-Hydroxyglutamate + NADPH + H+ (R04445, EC 1.2.1.88). Catalysed by 1-pyrroline-5-carboxylate dehydrogenase: CY96_00880.
  L-erythro-4-Hydroxyglutamate <=> L-4-Hydroxyglutamate semialdehyde. L-erythro-4-Hydroxyglutamate + NADH + H+ <=> L-4-Hydroxyglutamate semialdehyde + NAD+ + H2O (R05051, EC 1.2.1.88). Catalysed by 1-pyrroline-5-carboxylate dehydrogenase: CY96_00880.
  (4R)-4-Hydroxy-2-oxoglutarate <=> L-erythro-4-Hydroxyglutamate. D-Aspartate + (4R)-4-Hydroxy-2-oxoglutarate <=> Oxaloacetate + L-erythro-4-Hydroxyglutamate (R05053, EC 2.6.1.21). Catalysed by D-alanine transaminase: CY96_10175, CY96_25210.
  Glyoxylate <=> Glycolate. Glycolate + Acceptor <=> Glyoxylate + Reduced acceptor (R00476, EC 1.1.99.14). Catalysed by glycolate dehydrogenase FAD-linked subunit: CY96_05655; glycolate dehydrogenase iron-sulfur subunit: CY96_05650.
  Pyridoxine <=> Pyridoxine phosphate. ATP + Pyridoxine <=> ADP + Pyridoxine phosphate (R01909, EC 2.7.1.35). Catalysed by pyridoxine kinase: CY96_26190.
  Hydroxypyruvate <=> 2-Hydroxy-3-oxopropanoate (R01394, EC 5.3.1.22). Catalysed by hydroxypyruvate isomerase: CY96_27920.
  Glycine <=> L-2-Amino-3-oxobutanoic acid. Acetyl-CoA + Glycine <=> CoA + L-2-Amino-3-oxobutanoic acid (R00371, EC 2.3.1.29). Catalysed by glycine C-acetyltransferase: CY96_02265.
  Ammonia <=> Hydroxylamine. Ammonia + NAD+ + H2O <=> Hydroxylamine + NADH + H+ (R00143, EC 1.7.99.1). Catalysed by hydroxylamine reductase: CY96_16175.
